One subsystem of Gut microbiome atlas model msp_0877, a genome-scale metabolic model of Massiliomicrobiota timonensis (metagenomic species pangenome msp_0877): 4 reactions.
The model file names no subsystems; reactions are grouped by the subsystem or pathway that their identifiers have in BiGG, VMH, KEGG or MetaCyc, so a group may be only a fragment of its pathway.

1. L-Lysine carboxy-lyase, EC 4.1.1.18
   L-Lysine + H+ => CO2 + Cadaverine  (cytosol)

2. 4-Trimethylammoniobutanal:NAD+ 1-oxidoreductase, EC 1.2.1.3, 1.2.1.47
   H2O + NAD + 4-Trimethylammoniobutanal => NADH + 2 H+ + gamma-butyrobetaine  (cytosol)

3. 5,10-Methylenetetrahydrofolate:glycine hydroxymethyltransferase, EC 2.1.2.1, 4.1.2.-
   Glycine + 4-Trimethylammoniobutanal <=> 3-Hydroxy-N6,N6,N6-trimethyl-L-lysine  (cytosol)

4. N6-Acetyl-L-lysine:2-oxoglutarate aminotransferase, EC 2.6.1.39, 2.6.1.65, 2.6.1.-
   2-Oxoglutarate + N6-Acetyl-L-lysine <=> L-Glutamate + 2-Oxo-6-acetamidocaproate  (cytosol)

Subsystem: Lysine degradation